A KEGG organism pathway
Organism: Rhizobium etli bv. mimosae IE4771 (Prokaryotes > Bacteria > Alphaproteobacteria > Rhizobium)
Genes are placed on KEGG's reference pathway by orthology. The organism may not use every step.

Reaction sequence 1
Step 1: Pyruvate => (S)-2-Acetolactate. (S)-2-Acetolactate + CO2 <=> 2 Pyruvate (R00226, EC 2.2.1.6). Catalysed by acetolactate synthase I/II/III large subunit: ilvI (IE4771_CH02955), IE4771_CH03144, IE4771_PD00280, IE4771_PE00288; acetolactate synthase I/III small subunit: ilvH (IE4771_CH02954).
Step 2: (S)-2-Acetolactate <=> 3-Hydroxy-3-methyl-2-oxobutanoic acid (R05071, EC 1.1.1.86). Catalysed by ketol-acid reductoisomerase: ilvC (IE4771_CH02909).
Step 3: 3-Hydroxy-3-methyl-2-oxobutanoic acid => (R)-2,3-Dihydroxy-3-methylbutanoate. (R)-2,3-Dihydroxy-3-methylbutanoate + NADP+ <=> 3-Hydroxy-3-methyl-2-oxobutanoic acid + NADPH + H+ (R04440, EC 1.1.1.86). Catalysed by ketol-acid reductoisomerase: ilvC.
Alternative to steps 2-3: (S)-2-Acetolactate => (R)-2,3-Dihydroxy-3-methylbutanoate. (R)-2,3-Dihydroxy-3-methylbutanoate + NADP+ <=> (S)-2-Acetolactate + NADPH + H+ (R04439, EC 1.1.1.86). Catalysed by ketol-acid reductoisomerase: ilvC.
Step 4: (R)-2,3-Dihydroxy-3-methylbutanoate => 3-Methyl-2-oxobutanoic acid. (R)-2,3-Dihydroxy-3-methylbutanoate <=> 3-Methyl-2-oxobutanoic acid + H2O (R04441, EC 4.2.1.9). Catalysed by dihydroxy-acid dehydratase: ilvD-1 (IE4771_CH01771).
Step 5: 3-Methyl-2-oxobutanoic acid <=> L-Valine. L-Valine + 2-Oxoglutarate <=> 3-Methyl-2-oxobutanoic acid + L-Glutamate (R01214, EC 2.6.1.42). Catalysed by branched-chain amino acid aminotransferase: IE4771_CH01263, ilvE (IE4771_CH02897).
Step 6: New starting compound: 2-Oxobutanoate => (S)-2-Aceto-2-hydroxybutanoate. Pyruvate + 2-Oxobutanoate <=> (S)-2-Aceto-2-hydroxybutanoate + CO2 (R08648, EC 2.2.1.6). Catalysed by acetolactate synthase I/II/III large subunit: ilvI, IE4771_CH03144, IE4771_PD00280, IE4771_PE00288; acetolactate synthase I/III small subunit: ilvH.
Step 7: (S)-2-Aceto-2-hydroxybutanoate <=> (R)-3-Hydroxy-3-methyl-2-oxopentanoate (R05069, EC 1.1.1.86). Catalysed by ketol-acid reductoisomerase: ilvC.
Step 8: (R)-3-Hydroxy-3-methyl-2-oxopentanoate => (R)-2,3-Dihydroxy-3-methylpentanoate. (R)-2,3-Dihydroxy-3-methylpentanoate + NADP+ <=> (R)-3-Hydroxy-3-methyl-2-oxopentanoate + NADPH + H+ (R05068, EC 1.1.1.86). Catalysed by ketol-acid reductoisomerase: ilvC.
Step 9: (R)-2,3-Dihydroxy-3-methylpentanoate => (S)-3-Methyl-2-oxopentanoic acid. (R)-2,3-Dihydroxy-3-methylpentanoate <=> (S)-3-Methyl-2-oxopentanoic acid + H2O (R05070, EC 4.2.1.9). Catalysed by dihydroxy-acid dehydratase: ilvD-1.
Step 10: (S)-3-Methyl-2-oxopentanoic acid <=> L-Isoleucine. L-Isoleucine + 2-Oxoglutarate <=> (S)-3-Methyl-2-oxopentanoic acid + L-Glutamate (R02199, EC 2.6.1.42). Catalysed by branched-chain amino acid aminotransferase: IE4771_CH01263, ilvE.

Reaction sequence 2
Step 1: Oxaloacetate + Acetyl-CoA => Citrate. Citrate + CoA <=> Acetyl-CoA + H2O + Oxaloacetate (R00351, EC 2.3.3.1). Catalysed by citrate synthase: gltA (IE4771_CH02057), IE4771_CH02284, citA (IE4771_CH02285).
Step 2: Citrate => Isocitrate. Citrate <=> cis-Aconitate + H2O (R01325, EC 4.2.1.3). Catalysed by aconitate hydratase: acnA-1 (IE4771_CH00971), acnA-2 (IE4771_CH04278). Then: Isocitrate <=> cis-Aconitate + H2O (R01900, EC 4.2.1.3). Catalysed by aconitate hydratase: acnA-1, acnA-2. Alternatively: Citrate <=> Isocitrate (R01324, EC 4.2.1.3). Catalysed by aconitate hydratase: acnA-1, acnA-2.
Step 3: Isocitrate => 2-Oxoglutarate. Isocitrate + NADP+ <=> Oxalosuccinate + NADPH + H+ (R01899, EC 1.1.1.42). Catalysed by isocitrate dehydrogenase: icd (IE4771_CH02448). Then: Oxalosuccinate <=> 2-Oxoglutarate + CO2 (R00268, EC 1.1.1.42). Catalysed by isocitrate dehydrogenase: icd. Alternatively: Isocitrate + NADP+ <=> 2-Oxoglutarate + CO2 + NADPH + H+ (R00267, EC 1.1.1.42). Catalysed by isocitrate dehydrogenase: icd.

Reaction sequence 3
Step 1: L-Glutamate => N-Acetyl-L-glutamate. Acetyl-CoA + L-Glutamate <=> CoA + N-Acetyl-L-glutamate (R00259, EC 2.3.1.1). Catalysed by glutamate N-acetyltransferase / amino-acid N-acetyltransferase: argJ (IE4771_CH04082).
Step 2: N-Acetyl-L-glutamate => N-Acetyl-L-glutamate 5-phosphate. ATP + N-Acetyl-L-glutamate <=> ADP + N-Acetyl-L-glutamate 5-phosphate (R02649, EC 2.7.2.8). Catalysed by acetylglutamate kinase: argB (IE4771_CH00467).
Step 3: N-Acetyl-L-glutamate 5-phosphate => N-Acetyl-L-glutamate 5-semialdehyde. N-Acetyl-L-glutamate 5-semialdehyde + Orthophosphate + NADP+ <=> N-Acetyl-L-glutamate 5-phosphate + NADPH + H+ (R03443, EC 1.2.1.38). Catalysed by N-acetyl-gamma-glutamyl-phosphate reductase: argC (IE4771_CH01615).
Step 4: N-Acetyl-L-glutamate 5-semialdehyde => N-Acetylornithine. N-Acetylornithine + 2-Oxoglutarate <=> N-Acetyl-L-glutamate 5-semialdehyde + L-Glutamate (R02283, EC 2.6.1.11). Catalysed by acetylornithine/N-succinyldiaminopimelate aminotransferase: argD (IE4771_CH00584).
Step 5: N-Acetylornithine => L-Ornithine. N-Acetylornithine + H2O <=> Acetate + L-Ornithine (R00669, EC 3.5.1.16). Catalysed by acetylornithine deacetylase: argE (IE4771_PD00347). Alternatively: N-Acetylornithine + L-Glutamate <=> L-Ornithine + N-Acetyl-L-glutamate (R02282, EC 2.3.1.35). Catalysed by glutamate N-acetyltransferase / amino-acid N-acetyltransferase: argJ.

Reaction sequence 4
Step 1: 3-Methyl-2-oxobutanoic acid + Acetyl-CoA => alpha-Isopropylmalate. alpha-Isopropylmalate + CoA <=> Acetyl-CoA + 3-Methyl-2-oxobutanoic acid + H2O (R01213, EC 2.3.3.13). Catalysed by 2-isopropylmalate synthase: IE4771_CH01481, leuA (IE4771_CH03321).
Step 2: alpha-Isopropylmalate => (2R,3S)-3-Isopropylmalate. alpha-Isopropylmalate <=> 2-Isopropylmaleate + H2O (R03968, EC 4.2.1.33). Catalysed by 3-isopropylmalate/(R)-2-methylmalate dehydratase large subunit: leuC (IE4771_CH04299); 3-isopropylmalate/(R)-2-methylmalate dehydratase small subunit: leuD (IE4771_CH04428). Then: (2R,3S)-3-Isopropylmalate <=> 2-Isopropylmaleate + H2O (R04001, EC 4.2.1.33). Catalysed by 3-isopropylmalate/(R)-2-methylmalate dehydratase large subunit: leuC; 3-isopropylmalate/(R)-2-methylmalate dehydratase small subunit: leuD.
Step 3: (2R,3S)-3-Isopropylmalate => 4-Methyl-2-oxopentanoate. (2R,3S)-3-Isopropylmalate + NAD+ <=> (2S)-2-Isopropyl-3-oxosuccinate + NADH + H+ (R04426, EC 1.1.1.85). Catalysed by 3-isopropylmalate dehydrogenase: leuB-1 (IE4771_CH00973), leuB-2 (IE4771_CH04430), IE4771_PA00079. Then: 4-Methyl-2-oxopentanoate + CO2 <=> (2S)-2-Isopropyl-3-oxosuccinate (R01652). Non-enzymatic.

Reaction sequence 5 (genes listed for only part of it)
Step 1: L-Aspartate => 4-Phospho-L-aspartate. ATP + L-Aspartate <=> ADP + 4-Phospho-L-aspartate (R00480, EC 2.7.2.4). Catalysed by aspartate kinase: lysC (IE4771_CH04071), IE4771_PB00120.
Step 2: 4-Phospho-L-aspartate => L-Aspartate 4-semialdehyde. L-Aspartate 4-semialdehyde + Orthophosphate + NADP+ <=> 4-Phospho-L-aspartate + NADPH + H+ (R02291, EC 1.2.1.11). Catalysed by aspartate-semialdehyde dehydrogenase: asd (IE4771_CH04434).
Step 3: L-Aspartate 4-semialdehyde => L-2,4-Diaminobutanoate. L-Glutamate + L-Aspartate 4-semialdehyde <=> 2-Oxoglutarate + L-2,4-Diaminobutanoate (R06977, EC 2.6.1.76). Catalysed by diaminobutyrate-2-oxoglutarate transaminase: ectB-1 (IE4771_PA00031), ectB-2 (IE4771_PB00122).
Step 4: L-2,4-Diaminobutanoate => N(gamma)-Acetyldiaminobutyrate. Reaction R06978. No gene is listed for this step.
Step 5: N(gamma)-Acetyldiaminobutyrate => Ectoine. N(gamma)-Acetyldiaminobutyrate <=> H2O + Ectoine (R06979, EC 4.2.1.108). Catalysed by L-ectoine synthase: ectC (IE4771_CH00967).

Reaction sequence 6 (genes listed for only part of it)
Step 1: Pyruvate => (R)-2-Methylmalate. Reaction R07399. No gene is listed for this step.
Step 2: (R)-2-Methylmalate => 2-Methylmaleate. (R)-2-Methylmalate <=> 2-Methylmaleate + H2O (R03896, EC 4.2.1.35). Catalysed by 3-isopropylmalate/(R)-2-methylmalate dehydratase large subunit: leuC; 3-isopropylmalate/(R)-2-methylmalate dehydratase small subunit: leuD.
Step 3: 2-Methylmaleate => D-erythro-3-Methylmalate. 2-Methylmaleate + H2O <=> D-erythro-3-Methylmalate (R03898, EC 4.2.1.35). Catalysed by 3-isopropylmalate/(R)-2-methylmalate dehydratase large subunit: leuC; 3-isopropylmalate/(R)-2-methylmalate dehydratase small subunit: leuD.
Step 4: D-erythro-3-Methylmalate => 2-Oxobutanoate. 2-Oxobutanoate + CO2 + NADH + H+ <=> D-erythro-3-Methylmalate + NAD+ (R00994, EC 1.1.1.85). Catalysed by 3-isopropylmalate dehydrogenase: leuB-1, leuB-2, IE4771_PA00079.

Further reactions
Links 2-Oxoglutarate + L-Phenylalanine and L-Glutamate + Phenylpyruvate. L-Phenylalanine + 2-Oxoglutarate <=> Phenylpyruvate + L-Glutamate (R00694, EC 2.6.1.1). Catalysed by aspartate aminotransferase: aatA-1 (IE4771_CH03255), aatA-2 (IE4771_PE00652).
Links 2-Oxoglutarate + L-Tyrosine and L-Glutamate + 3-(4-Hydroxyphenyl)pyruvate. L-Tyrosine + 2-Oxoglutarate <=> 3-(4-Hydroxyphenyl)pyruvate + L-Glutamate (R00734, EC 2.6.1.1). Catalysed by aspartate aminotransferase: aatA-1, aatA-2.
2-Oxoglutarate => Succinyl-CoA. 2-Oxoglutarate + CoA + NAD+ <=> Succinyl-CoA + CO2 + NADH + H+ (R08549, EC 1.2.1.105). Catalysed by 2-oxoglutarate dehydrogenase E1 component: sucA (IE4771_CH04214); dihydrolipoyl dehydrogenase: lpdA (IE4771_CH02070), IE4771_CH04207, lpdV (IE4771_PE00073); 2-oxoglutarate dehydrogenase E2 component (dihydrolipoamide succinyltransferase): sucB (IE4771_CH04212).
2-Oxoadipate => Glutaryl-CoA. 2-Oxoadipate + CoA + NAD+ <=> Glutaryl-CoA + CO2 + NADH + H+ (R01933, EC 1.2.1.-). Catalysed by dihydrolipoyl dehydrogenase: lpdA, IE4771_CH04207, lpdV; 2-oxoglutarate dehydrogenase E2 component (dihydrolipoamide succinyltransferase): sucB.
Pyruvate => Acetyl-CoA. Pyruvate + CoA + NAD+ <=> Acetyl-CoA + CO2 + NADH + H+ (R00209, EC 1.2.1.104). Catalysed by pyruvate dehydrogenase E1 component subunit alpha: pdhA (IE4771_CH02065); pyruvate dehydrogenase E1 component subunit beta: pdhB (IE4771_CH02066); dihydrolipoyl dehydrogenase: lpdA, IE4771_CH04207, lpdV; pyruvate dehydrogenase E2 component (dihydrolipoyllysine-residue acetyltransferase): pdhC (IE4771_CH02067).
3-Methyl-2-oxobutanoic acid => 2-Methylpropanoyl-CoA. 3-Methyl-2-oxobutanoic acid + CoA + NAD+ <=> 2-Methylpropanoyl-CoA + CO2 + NADH + H+ (R01210, EC 1.2.1.25). Catalysed by 2-oxoisovalerate dehydrogenase E1 component subunit alpha: bkdA1 (IE4771_PE00070); 2-oxoisovalerate dehydrogenase E1 component subunit beta: bkdA2 (IE4771_PE00071); dihydrolipoyl dehydrogenase: lpdA, IE4771_CH04207, lpdV; 2-oxoisovalerate dehydrogenase E2 component (dihydrolipoyl transacylase): bkdB (IE4771_PE00072).
2-Oxobutanoate <=> (S)-2-Aminobutanoate. (S)-2-Aminobutanoate + 2-Oxoglutarate <=> 2-Oxobutanoate + L-Glutamate (R10991, EC 2.6.1.42). Catalysed by branched-chain amino acid aminotransferase: IE4771_CH01263, ilvE.
(S)-3-Methyl-2-oxopentanoic acid => (S)-2-Methylbutanoyl-CoA. (S)-3-Methyl-2-oxopentanoic acid + CoA + NAD+ <=> (S)-2-Methylbutanoyl-CoA + CO2 + NADH + H+ (R03171, EC 1.2.1.25). Catalysed by 2-oxoisovalerate dehydrogenase E1 component subunit alpha: bkdA1; 2-oxoisovalerate dehydrogenase E1 component subunit beta: bkdA2; dihydrolipoyl dehydrogenase: lpdA, IE4771_CH04207, lpdV; 2-oxoisovalerate dehydrogenase E2 component (dihydrolipoyl transacylase): bkdB.
Oxaloacetate <=> L-Aspartate. L-Aspartate + 2-Oxoglutarate <=> Oxaloacetate + L-Glutamate (R00355, EC 2.6.1.1). Catalysed by aspartate aminotransferase: aatA-1, aatA-2.
alpha-Isopropylmalate => (2R,3S)-3-Isopropylmalate. (2R,3S)-3-Isopropylmalate <=> alpha-Isopropylmalate (R10170, EC 4.2.1.33). Catalysed by 3-isopropylmalate/(R)-2-methylmalate dehydratase large subunit: leuC; 3-isopropylmalate/(R)-2-methylmalate dehydratase small subunit: leuD.
(2R,3S)-3-Isopropylmalate => 4-Methyl-2-oxopentanoate. (2R,3S)-3-Isopropylmalate + NAD+ <=> 4-Methyl-2-oxopentanoate + CO2 + NADH + H+ (R10052, EC 1.1.1.85). Catalysed by 3-isopropylmalate dehydrogenase: leuB-1, leuB-2, IE4771_PA00079.
4-Methyl-2-oxopentanoate <=> L-Leucine. L-Leucine + 2-Oxoglutarate <=> 4-Methyl-2-oxopentanoate + L-Glutamate (R01090, EC 2.6.1.42). Catalysed by branched-chain amino acid aminotransferase: IE4771_CH01263, ilvE.
4-Methyl-2-oxopentanoate => 3-Methylbutanoyl-CoA. 4-Methyl-2-oxopentanoate + CoA + NAD+ <=> 3-Methylbutanoyl-CoA + CO2 + NADH + H+ (R01651, EC 1.2.1.25). Catalysed by 2-oxoisovalerate dehydrogenase E1 component subunit alpha: bkdA1; 2-oxoisovalerate dehydrogenase E1 component subunit beta: bkdA2; dihydrolipoyl dehydrogenase: lpdA, IE4771_CH04207, lpdV; 2-oxoisovalerate dehydrogenase E2 component (dihydrolipoyl transacylase): bkdB.
2-(2'-Methylthio)ethylmalic acid <=> 3-(2'-Methylthio)ethylmalic acid (R08620, EC 4.2.1.170). Catalysed by 3-isopropylmalate/(R)-2-methylmalate dehydratase large subunit: leuC.
Links 2-Oxo-5-methylthiopentanoic acid and Homomethionine. 2-Oxo-5-methylthiopentanoic acid + L-Amino acid <=> Homomethionine + 2-Oxo acid (R08622, EC 2.6.1.-). Catalysed by branched-chain amino acid aminotransferase: IE4771_CH01263, ilvE.
2-(3'-Methylthio)propylmalic acid <=> 3-(3'-Methylthio)propylmalic acid (R08624, EC 4.2.1.170). Catalysed by 3-isopropylmalate/(R)-2-methylmalate dehydratase large subunit: leuC.
Links 2-Oxo-6-methylthiohexanoic acid and Dihomomethionine. 2-Oxo-6-methylthiohexanoic acid + L-Amino acid <=> Dihomomethionine + 2-Oxo acid (R08626, EC 2.6.1.-). Catalysed by branched-chain amino acid aminotransferase: IE4771_CH01263, ilvE.
2-(4'-Methylthio)butylmalic acid <=> 3-(4'-Methylthio)butylmalic acid (R08628, EC 4.2.1.170). Catalysed by 3-isopropylmalate/(R)-2-methylmalate dehydratase large subunit: leuC.
2-(5'-Methylthio)pentylmalic acid <=> 3-(5'-Methylthio)pentylmalic acid (R08634, EC 4.2.1.170). Catalysed by 3-isopropylmalate/(R)-2-methylmalate dehydratase large subunit: leuC.
2-(6'-Methylthio)hexylmalic acid <=> 3-(6'-Methylthio)hexylmalic acid (R08641, EC 4.2.1.170). Catalysed by 3-isopropylmalate/(R)-2-methylmalate dehydratase large subunit: leuC.
2-(7'-Methylthio)heptylmalic acid <=> 3-(7'-Methylthio)heptylmalic acid (R08645, EC 4.2.1.170). Catalysed by 3-isopropylmalate/(R)-2-methylmalate dehydratase large subunit: leuC.

Name of this pathway: 2-Oxocarboxylic acid metabolism - Rhizobium etli bv. mimosae IE4771
KEGG pathway rei01210
Class: Pathway map

Modules complete in this genome
Valine/isoleucine biosynthesis, pyruvate => valine / 2-oxobutanoate => isoleucine (M00019)
Ornithine biosynthesis, glutamate => ornithine (M00028)
Citrate cycle, first carbon oxidation, oxaloacetate => 2-oxoglutarate (M00010)
Citrate cycle, second carbon oxidation, 2-oxoglutarate => oxaloacetate (M00011)
Leucine biosynthesis, 2-oxoisovalerate => 2-oxoisocaproate (M00432)
Pyruvate oxidation, pyruvate => acetyl-CoA (M00307)
